Microbial metabolism in diverse environments - Pasteurella multocida subsp. multocida HN06
KEGG pathway pmv01120
Organism: Pasteurella multocida subsp. multocida HN06 (Prokaryotes > Bacteria > other Gammaproteobacteria > Pasteurella)
The steps and any description are KEGG's general ones. This genome's genes are matched to them by orthology.
Class: Pathway map

## Pentose phosphate pathway (Pentose phosphate cycle) (module M00004, complete in this genome)
1) beta-D-Glucose 6-phosphate <=> D-Glucono-1,5-lactone 6-phosphate. beta-D-Glucose 6-phosphate + NADP+ <=> D-Glucono-1,5-lactone 6-phosphate + NADPH + H+ (R02736, EC 1.1.1.363, 1.1.1.49). Catalysed by glucose-6-phosphate 1-dehydrogenase: zwf (PMCN06_1811). Alternatively: beta-D-Glucose 6-phosphate + NAD+ <=> D-Glucono-1,5-lactone 6-phosphate + NADH + H+ (R10907, EC 1.1.1.363). Catalysed by glucose-6-phosphate 1-dehydrogenase: zwf.
2) D-Glucono-1,5-lactone 6-phosphate <=> 6-Phospho-D-gluconate. D-Glucono-1,5-lactone 6-phosphate + H2O <=> 6-Phospho-D-gluconate (R02035, EC 3.1.1.31). Catalysed by 6-phosphogluconolactonase: devB (PMCN06_1812).
3) 6-Phospho-D-gluconate <=> D-Ribulose 5-phosphate. 6-Phospho-D-gluconate + NADP+ <=> D-Ribulose 5-phosphate + CO2 + NADPH + H+ (R01528, EC 1.1.1.44). Catalysed by 6-phosphogluconate dehydrogenase: gnd (PMCN06_1816). Alternatively: 6-Phospho-D-gluconate + NAD+ <=> D-Ribulose 5-phosphate + CO2 + NADH + H+ (R10221, EC 1.1.1.343). Catalysed by 6-phosphogluconate dehydrogenase: gnd.
4) D-Ribulose 5-phosphate <=> D-Xylulose 5-phosphate (R01529, EC 5.1.3.1). Catalysed by ribulose-phosphate 3-epimerase: rpe (PMCN06_1885), lsrE (PMCN06_1945).
5) From the product of step 3: D-Ribulose 5-phosphate <=> D-Ribose 5-phosphate. D-Ribose 5-phosphate <=> D-Ribulose 5-phosphate (R01056, EC 5.3.1.6). Catalysed by ribose 5-phosphate isomerase A: rpiA (PMCN06_2188); ribose 5-phosphate isomerase B: rpiB (PMCN06_2214).
6) D-Ribose 5-phosphate + D-Xylulose 5-phosphate <=> Sedoheptulose 7-phosphate + D-Glyceraldehyde 3-phosphate. Sedoheptulose 7-phosphate + D-Glyceraldehyde 3-phosphate <=> D-Ribose 5-phosphate + D-Xylulose 5-phosphate (R01641, EC 2.2.1.1). Catalysed by transketolase: tkt (PMCN06_1906), tkt (PMCN06_2221).
7) Sedoheptulose 7-phosphate + D-Glyceraldehyde 3-phosphate <=> D-Erythrose 4-phosphate + D-Fructose 6-phosphate (R08575, EC 2.2.1.2). Catalysed by transaldolase: tal (PMCN06_1867), tal (PMCN06_2220).
8) D-Erythrose 4-phosphate + D-Xylulose 5-phosphate <=> D-Fructose 6-phosphate + D-Glyceraldehyde 3-phosphate. D-Fructose 6-phosphate + D-Glyceraldehyde 3-phosphate <=> D-Erythrose 4-phosphate + D-Xylulose 5-phosphate (R01067, EC 2.2.1.1). Catalysed by transketolase: tkt.
9) D-Fructose 6-phosphate <=> alpha-D-Glucose 6-phosphate. alpha-D-Glucose 6-phosphate <=> D-Fructose 6-phosphate (R13199, EC 5.3.1.9). Catalysed by glucose-6-phosphate isomerase: pgi (PMCN06_0436).
10) alpha-D-Glucose 6-phosphate <=> beta-D-Glucose 6-phosphate (R02739, EC 5.1.3.15, 5.3.1.9). Catalysed by glucose-6-phosphate 1-epimerase: PMCN06_0630, PMCN06_0770; glucose-6-phosphate isomerase: pgi.

## Homoprotocatechuate degradation, homoprotocatechuate => 2-oxohept-3-enedioate (module M00533, complete in this genome)
1) 3,4-Dihydroxyphenylacetate <=> 2-Hydroxy-5-carboxymethylmuconate semialdehyde. 3,4-Dihydroxyphenylacetate + Oxygen <=> 2-Hydroxy-5-carboxymethylmuconate semialdehyde (R03303, EC 1.13.11.15). Catalysed by 3,4-dihydroxyphenylacetate 2,3-dioxygenase: hpcB (PMCN06_1798).
2) 2-Hydroxy-5-carboxymethylmuconate semialdehyde <=> 5-Carboxymethyl-2-hydroxymuconate. 2-Hydroxy-5-carboxymethylmuconate semialdehyde + NAD+ + H2O <=> 5-Carboxymethyl-2-hydroxymuconate + NADH + H+ (R04418, EC 1.2.1.60). Catalysed by 5-carboxymethyl-2-hydroxymuconic-semialdehyde dehydrogenase: hpcC (PMCN06_1797).
3) 5-Carboxymethyl-2-hydroxymuconate <=> 5-Carboxy-2-oxohept-3-enedioate (R04379, EC 5.3.3.10). Catalysed by 5-carboxymethyl-2-hydroxymuconate isomerase: hpcD (PMCN06_1799).
4) 5-Carboxy-2-oxohept-3-enedioate <=> 2-Hydroxyhepta-2,4-dienedioate. 5-Carboxy-2-oxohept-3-enedioate <=> 2-Hydroxyhepta-2,4-dienedioate + CO2 (R04380, EC 4.1.1.68). Catalysed by 5-oxopent-3-ene-1,2,5-tricarboxylate decarboxylase / 2-hydroxyhepta-2,4-diene-1,7-dioate isomerase: hpaG1 (PMCN06_1795), hpaG2 (PMCN06_1796).
5) 2-Hydroxyhepta-2,4-dienedioate <=> 2-Oxohept-3-enedioate. 2-Oxohept-3-enedioate <=> 2-Hydroxyhepta-2,4-dienedioate (R04134, EC 5.3.3.-). Catalysed by 5-oxopent-3-ene-1,2,5-tricarboxylate decarboxylase / 2-hydroxyhepta-2,4-diene-1,7-dioate isomerase: hpaG1, hpaG2.

## Ascorbate degradation, ascorbate => D-xylulose-5P (module M00550, complete in this genome)
1) Ascorbate <=> L-Ascorbate 6-phosphate. Protein N(pi)-phospho-L-histidine + Ascorbate <=> Protein histidine + L-Ascorbate 6-phosphate (R07671, EC 2.7.1.194). Catalysed by ascorbate PTS system EIIA or EIIAB component: ulaC (PMCN06_0829); ascorbate PTS system EIIB component: ulaA (PMCN06_0828).
2) L-Ascorbate 6-phosphate <=> 3-Dehydro-L-gulonate 6-phosphate. L-Ascorbate 6-phosphate + H2O <=> 3-Dehydro-L-gulonate 6-phosphate (R07677, EC 3.1.1.-). Catalysed by L-ascorbate 6-phosphate lactonase: ulaG (PMCN06_0827).
3) 3-Dehydro-L-gulonate 6-phosphate <=> L-Xylulose 5-phosphate. 3-Dehydro-L-gulonate 6-phosphate + H+ <=> L-Xylulose 5-phosphate + CO2 (R07125, EC 4.1.1.85). Catalysed by 3-dehydro-L-gulonate-6-phosphate decarboxylase: sgbH (PMCN06_0830), sgbH (PMCN06_1910).
4) L-Xylulose 5-phosphate <=> L-Ribulose 5-phosphate. L-Ribulose 5-phosphate <=> L-Xylulose 5-phosphate (R03244, EC 5.1.3.22). Catalysed by L-ribulose-5-phosphate 3-epimerase: sgbU (PMCN06_1909).
5) L-Ribulose 5-phosphate <=> D-Xylulose 5-phosphate (R05850, EC 5.1.3.4). Catalysed by L-ribulose-5-phosphate 4-epimerase: sgbE (PMCN06_1908).

## Phosphate acetyltransferase-acetate kinase pathway, acetyl-CoA => acetate (module M00579, complete in this genome)
1) Acetyl-CoA <=> Acetyl phosphate. Acetyl-CoA + Orthophosphate <=> CoA + Acetyl phosphate (R00230, EC 2.3.1.8). Catalysed by phosphate acetyltransferase: pta (PMCN06_0764).
2) Acetyl phosphate <=> Acetate. ATP + Acetate <=> ADP + Acetyl phosphate (R00315, EC 2.7.2.1). Catalysed by acetate kinase: ackA (PMCN06_0763).

## CAM (Crassulacean acid metabolism), dark (module M00168, complete in this genome)
1) Phosphoenolpyruvate + CO2 <=> Oxaloacetate. Orthophosphate + Oxaloacetate <=> H2O + Phosphoenolpyruvate + CO2 (R00345, EC 4.1.1.31). Catalysed by phosphoenolpyruvate carboxylase: ppc (PMCN06_0576).
2) Oxaloacetate <=> (S)-Malate. (S)-Malate + NAD+ <=> Oxaloacetate + NADH + H+ (R00342, EC 1.1.1.37). Catalysed by malate dehydrogenase: mdh (PMCN06_0580).

## Reductive pentose phosphate cycle (Calvin cycle) (module M00165, partly present)
1) CO2 + D-Ribulose 1,5-bisphosphate <=> 3-Phospho-D-glycerate. Reaction R00024. No gene is listed for this step.
2) 3-Phospho-D-glycerate <=> 3-Phospho-D-glyceroyl phosphate. ATP + 3-Phospho-D-glycerate <=> ADP + 3-Phospho-D-glyceroyl phosphate (R01512, EC 2.7.2.3). Catalysed by phosphoglycerate kinase: pgk (PMCN06_1511).
3) 3-Phospho-D-glyceroyl phosphate <=> D-Glyceraldehyde 3-phosphate. D-Glyceraldehyde 3-phosphate + Orthophosphate + NAD+ <=> 3-Phospho-D-glyceroyl phosphate + NADH + H+ (R01061, EC 1.2.1.12). Catalysed by glyceraldehyde 3-phosphate dehydrogenase (phosphorylating): gapA (PMCN06_0310).
4) D-Glyceraldehyde 3-phosphate <=> Glycerone phosphate (R01015, EC 5.3.1.1). Catalysed by triosephosphate isomerase (TIM): tpiA (PMCN06_1978), tpiA (PMCN06_2219).
5) D-Glyceraldehyde 3-phosphate + Glycerone phosphate <=> D-Fructose 1,6-bisphosphate. D-Fructose 1,6-bisphosphate <=> Glycerone phosphate + D-Glyceraldehyde 3-phosphate (R01068, EC 4.1.2.13). Catalysed by fructose-bisphosphate aldolase, class II: fbaA (PMCN06_1510), fbaA (PMCN06_1630).
6) D-Fructose 1,6-bisphosphate <=> D-Fructose 6-phosphate. D-Fructose 1,6-bisphosphate + H2O <=> D-Fructose 6-phosphate + Orthophosphate (R00762, EC 3.1.3.11). Catalysed by fructose-1,6-bisphosphatase II: glpX (PMCN06_1747); fructose-1,6-bisphosphatase I: fbp (PMCN06_0303).
7) D-Fructose 6-phosphate + D-Glyceraldehyde 3-phosphate <=> D-Erythrose 4-phosphate + D-Xylulose 5-phosphate. Reaction R01067 (tkt), as in step 8 of module M00004.
8) D-Erythrose 4-phosphate + Glycerone phosphate <=> Sedoheptulose 1,7-bisphosphate. Sedoheptulose 1,7-bisphosphate <=> Glycerone phosphate + D-Erythrose 4-phosphate (R01829, EC 4.1.2.13). Catalysed by fructose-bisphosphate aldolase, class II: fbaA.
9) From the product of step 7: D-Erythrose 4-phosphate + D-Fructose 6-phosphate <=> Sedoheptulose 7-phosphate + D-Glyceraldehyde 3-phosphate. Reaction R08575 (tal), as in step 7 of module M00004.
10) From the product of step 8: Sedoheptulose 1,7-bisphosphate <=> Sedoheptulose 7-phosphate. Reaction R01845. No gene is listed for this step.
11) Sedoheptulose 7-phosphate + D-Glyceraldehyde 3-phosphate <=> D-Ribose 5-phosphate + D-Xylulose 5-phosphate. Reaction R01641 (tkt), as in step 6 of module M00004.
12) D-Ribose 5-phosphate <=> D-Ribulose 5-phosphate. Reaction R01056 (rpiA, rpiB), as in step 5 of module M00004.
13) From the product of step 11: D-Xylulose 5-phosphate <=> D-Ribulose 5-phosphate. Reaction R01529 (rpe, lsrE), as in step 4 of module M00004.
14) D-Ribulose 5-phosphate <=> D-Ribulose 1,5-bisphosphate. Reaction R01523. No gene is listed for this step.

## Reductive citrate cycle (Arnon-Buchanan cycle) (module M00173, partly present)
1) Acetyl-CoA <=> Pyruvate. Reaction R01196 or R10866. No gene is listed for this step.
2) Pyruvate <=> Phosphoenolpyruvate. Reaction R00199 or R00206. No gene is listed for this step.
3) Phosphoenolpyruvate <=> Oxaloacetate. Reaction R00345 (ppc), as in step 1 of module M00168.
4) Oxaloacetate <=> (S)-Malate. Reaction R00342 (mdh), as in step 2 of module M00168.
5) (S)-Malate <=> Fumarate. (S)-Malate <=> Fumarate + H2O (R01082, EC 4.2.1.2). Catalysed by fumarate hydratase, class II: fumC (PMCN06_0896).
6) Fumarate <=> Succinate. Quinone + Succinate <=> Hydroquinone + Fumarate (R02164, EC 1.3.5.1). Catalysed by succinate dehydrogenase flavoprotein subunit: frdA (PMCN06_1099); succinate dehydrogenase iron-sulfur subunit: frdB (PMCN06_1100); succinate dehydrogenase subunit C: frdC (PMCN06_1101); succinate dehydrogenase subunit D: frdD (PMCN06_1102).
7) Succinate <=> Succinyl-CoA. ATP + Succinate + CoA <=> ADP + Orthophosphate + Succinyl-CoA (R00405, EC 6.2.1.5). Catalysed by succinyl-CoA synthetase alpha subunit: sucD (PMCN06_1011); succinyl-CoA synthetase beta subunit: sucC (PMCN06_1012).
8) Succinyl-CoA <=> 2-Oxoglutarate. Reaction R01197. No gene is listed for this step.
9) 2-Oxoglutarate <=> Isocitrate. Isocitrate + NADP+ <=> 2-Oxoglutarate + CO2 + NADPH + H+ (R00267, EC 1.1.1.42). Catalysed by isocitrate dehydrogenase: icd (PMCN06_1871).
10) Isocitrate <=> cis-Aconitate. Isocitrate <=> cis-Aconitate + H2O (R01900, EC 4.2.1.3). Catalysed by aconitate hydratase 2 / 2-methylisocitrate dehydratase: acnB (PMCN06_1096).
11) cis-Aconitate <=> Citrate. Citrate <=> cis-Aconitate + H2O (R01325, EC 4.2.1.3). Catalysed by aconitate hydratase 2 / 2-methylisocitrate dehydratase: acnB.
12) Citrate <=> (3S)-Citryl-CoA. Reaction R01322. No gene is listed for this step.
13) (3S)-Citryl-CoA <=> Oxaloacetate + Acetyl-CoA. Reaction R00354. No gene is listed for this step.

## Formaldehyde assimilation, serine pathway (module M00346, partly present)
1) Glycine <=> L-Serine. 5,10-Methylenetetrahydrofolate + Glycine + H2O <=> Tetrahydrofolate + L-Serine (R00945, EC 2.1.2.1). Catalysed by glycine hydroxymethyltransferase: glyA (PMCN06_1071).
2) L-Serine <=> Hydroxypyruvate. Reaction R00588. No gene is listed for this step.
3) Hydroxypyruvate <=> D-Glycerate. D-Glycerate + NAD+ <=> Hydroxypyruvate + NADH + H+ (R01388, EC 1.1.1.29). Catalysed by glycerate dehydrogenase: hprA (PMCN06_0589).
4) D-Glycerate <=> 2-Phospho-D-glycerate. D-Glycerate + ATP <=> 2-Phospho-D-glycerate + ADP (R08572, EC 2.7.1.165). Catalysed by glycerate 2-kinase: glxK (PMCN06_2030).
5) 2-Phospho-D-glycerate <=> Phosphoenolpyruvate. 2-Phospho-D-glycerate <=> Phosphoenolpyruvate + H2O (R00658, EC 4.2.1.11). Catalysed by enolase 1/2/3: eno (PMCN06_1501).
6) Phosphoenolpyruvate <=> Oxaloacetate. Reaction R00345 (ppc), as in step 1 of module M00168.
7) Oxaloacetate <=> (S)-Malate. Reaction R00342 (mdh), as in step 2 of module M00168.
8) (S)-Malate <=> L-Malyl-CoA. Reaction R01256. No gene is listed for this step.
9) L-Malyl-CoA <=> Glyoxylate. Reaction R00473. No gene is listed for this step.
10) Glyoxylate <=> Glycine. Reaction R00588. No gene is listed for this step.

## Dissimilatory nitrate reduction, nitrate => ammonia (module M00530, partly present)
1) Nitrate => Nitrite. Nitrite + Acceptor + H2O <=> Nitrate + Reduced acceptor (R00798, EC 1.7.99.-). Catalysed by nitrate reductase (cytochrome): napA (PMCN06_1859); nitrate reductase (cytochrome), electron transfer subunit: napB (PMCN06_1862). Alternatively: 2 Ferrocytochrome + Nitrate <=> 2 Ferricytochrome + Nitrite + H2O (R03071, EC 1.9.6.1). Catalysed by nitrate reductase (cytochrome): napA.
2) Nitrite <=> Ammonia. Ammonia + 2 H2O + 6 Ferricytochrome c <=> Nitrite + 6 Ferrocytochrome c + 6 H+ (R05712, EC 1.7.2.2). Catalysed by nitrite reductase (cytochrome c-552): nrfA (PMCN06_1287).

## Further reactions
- Acetyl-CoA <=> Malonyl-CoA. ATP + Acetyl-CoA + HCO3- <=> ADP + Orthophosphate + Malonyl-CoA (R00742, EC 6.4.1.2). Catalysed by acetyl-CoA carboxylase, biotin carboxylase subunit: accC (PMCN06_0137); acetyl-CoA carboxylase carboxyl transferase subunit alpha: accA (PMCN06_1001); acetyl-CoA carboxylase carboxyl transferase subunit beta: accD (PMCN06_0666); acetyl-CoA carboxylase biotin carboxyl carrier protein: accB (PMCN06_0136).
- Acetaldehyde <=> Acetyl-CoA. Acetaldehyde + CoA + NAD+ <=> Acetyl-CoA + NADH + H+ (R00228, EC 1.2.1.10). Catalysed by acetaldehyde dehydrogenase / alcohol dehydrogenase: adhE (PMCN06_1717).
- Oxaloacetate + Acetyl-CoA <=> Citrate. Citrate + CoA <=> Acetyl-CoA + H2O + Oxaloacetate (R00351, EC 2.3.3.1). Catalysed by citrate synthase: gltA (PMCN06_1016).
- Isocitrate <=> Oxalosuccinate. Isocitrate + NADP+ <=> Oxalosuccinate + NADPH + H+ (R01899, EC 1.1.1.42). Catalysed by isocitrate dehydrogenase: icd.
- Oxalosuccinate <=> 2-Oxoglutarate. Oxalosuccinate <=> 2-Oxoglutarate + CO2 (R00268, EC 1.1.1.42). Catalysed by isocitrate dehydrogenase: icd.
- 2-Oxoglutarate <=> L-Glutamate. L-Glutamate + NADP+ + H2O <=> 2-Oxoglutarate + Ammonia + NADPH + H+ (R00248, EC 1.4.1.4). Catalysed by glutamate dehydrogenase (NADP+): gdhA (PMCN06_1267).
- 5-Oxopentanoate <=> Glutarate. 5-Oxopentanoate + NAD+ + H2O <=> Glutarate + NADH + H+ (R02401, EC 1.2.1.20). Catalysed by succinate-semialdehyde dehydrogenase / glutarate-semialdehyde dehydrogenase: gabD (PMCN06_1803).
- L-Lysine <=> D-Lysine (R00460, EC 5.1.1.10). Catalysed by amino-acid racemase: racX (PMCN06_1892).
- (R)-2-Hydroxyglutarate <=> 2-Oxoglutarate (R13036, EC 1.1.-.-). Catalysed by (R)-2-hydroxyglutarate dehydrogenase: PMCN06_0857.
- Acetate <=> Acetyl-CoA. ATP + Acetate + CoA <=> AMP + Diphosphate + Acetyl-CoA (R00235, EC 6.2.1.1). Catalysed by acetyl-CoA synthetase: acsA (PMCN06_0754).
- 10-Formyltetrahydrofolate <=> 5,10-Methenyltetrahydrofolate. 5,10-Methenyltetrahydrofolate + H2O <=> 10-Formyltetrahydrofolate + H+ (R01655, EC 3.5.4.9). Catalysed by methylenetetrahydrofolate dehydrogenase (NADP+) / methenyltetrahydrofolate cyclohydrolase: folD (PMCN06_1377).
- 5,10-Methenyltetrahydrofolate <=> 5,10-Methylenetetrahydrofolate. 5,10-Methylenetetrahydrofolate + NADP+ <=> 5,10-Methenyltetrahydrofolate + NADPH (R01220, EC 1.5.1.5). Catalysed by methylenetetrahydrofolate dehydrogenase (NADP+) / methenyltetrahydrofolate cyclohydrolase: folD.
- 5,10-Methylenetetrahydrofolate <=> 5-Methyltetrahydrofolate. 5-Methyltetrahydrofolate + NAD+ <=> 5,10-Methylenetetrahydrofolate + NADH + H+ (R07168, EC 1.5.1.54). Catalysed by methylenetetrahydrofolate reductase (NADH): metF (PMCN06_1058).
- (2R)-3-Sulfolactate <=> 3-Sulfopyruvate. (2R)-3-Sulfolactate + NAD+ <=> 3-Sulfopyruvate + NADH + H+ (R07136, EC 1.1.1.37). Catalysed by malate dehydrogenase: mdh.
- L-Aspartate <=> 4-Phospho-L-aspartate. ATP + L-Aspartate <=> ADP + 4-Phospho-L-aspartate (R00480, EC 2.7.2.4). Catalysed by aspartate kinase: lysC (PMCN06_0296); bifunctional aspartokinase / homoserine dehydrogenase 1: thrA (PMCN06_1190).
- 4-Phospho-L-aspartate <=> L-Aspartate 4-semialdehyde. L-Aspartate 4-semialdehyde + Orthophosphate + NADP+ <=> 4-Phospho-L-aspartate + NADPH + H+ (R02291, EC 1.2.1.11). Catalysed by aspartate-semialdehyde dehydrogenase: asd (PMCN06_1903).
- 2-Dehydro-3-deoxy-6-phospho-D-gluconate <=> Pyruvate + D-Glyceraldehyde 3-phosphate. 2-Dehydro-3-deoxy-6-phospho-D-gluconate <=> D-Glyceraldehyde 3-phosphate + Pyruvate (R05605, EC 4.1.2.14). Catalysed by 2-dehydro-3-deoxyphosphogluconate aldolase / (4S)-4-hydroxy-2-oxoglutarate aldolase: eda (PMCN06_0285).
- D-Fructose 6-phosphate <=> D-Fructose 1,6-bisphosphate. ATP + D-Fructose 6-phosphate <=> ADP + D-Fructose 1,6-bisphosphate (R00756, EC 2.7.1.11). Catalysed by 6-phosphofructokinase 1: pfkA (PMCN06_1238).
- Oxaloacetate <=> Phosphoenolpyruvate. ATP + Oxaloacetate <=> ADP + Phosphoenolpyruvate + CO2 (R00341, EC 4.1.1.49). Catalysed by phosphoenolpyruvate carboxykinase (ATP): pckA (PMCN06_1804).
- (S)-Malate <=> Pyruvate + CO2. (S)-Malate + NADP+ <=> Pyruvate + CO2 + NADPH + H+ (R00216, EC 1.1.1.40). Catalysed by malate dehydrogenase (oxaloacetate-decarboxylating)(NADP+): maeB (PMCN06_1308).
- (Z)-But-2-ene-1,2,3-tricarboxylate <=> (2S,3R)-3-Hydroxybutane-1,2,3-tricarboxylate. (2S,3R)-3-Hydroxybutane-1,2,3-tricarboxylate <=> (Z)-But-2-ene-1,2,3-tricarboxylate + H2O (R04425, EC 4.2.1.99). Catalysed by aconitate hydratase 2 / 2-methylisocitrate dehydratase: acnB.
- Glycolate <=> Glyoxylate. Glycolate + NAD+ <=> Glyoxylate + NADH + H+ (R00717, EC 1.1.1.29). Catalysed by glycerate dehydrogenase: hprA.
- Pyruvate <=> Phosphoenolpyruvate. ATP + Pyruvate <=> ADP + Phosphoenolpyruvate (R00200, EC 2.7.1.40). Catalysed by pyruvate kinase: pykA (PMCN06_0683).
- Pyruvate <=> Acetyl-CoA. Pyruvate + CoA + NAD+ <=> Acetyl-CoA + CO2 + NADH + H+ (R00209, EC 1.2.1.104). Catalysed by pyruvate dehydrogenase E1 component: aceE (PMCN06_0973); dihydrolipoyl dehydrogenase: pdhD (PMCN06_0971); pyruvate dehydrogenase E2 component (dihydrolipoyllysine-residue acetyltransferase): aceF (PMCN06_0972).
- Pyruvate <=> Acetyl-CoA. Acetyl-CoA + Formate <=> CoA + Pyruvate (R00212, EC 2.3.1.54). Catalysed by formate C-acetyltransferase: pflB (PMCN06_1232).
- Pyruvate + Succinate semialdehyde <=> 2,4-Dihydroxyhept-2-enedioate. Succinate semialdehyde + Pyruvate <=> 2,4-Dihydroxyhept-2-enedioate (R01647, EC 4.1.2.52). Catalysed by 4-hydroxy-2-oxoheptanedioate aldolase: hpcH (PMCN06_1802).
- Succinate semialdehyde <=> Succinate. Succinate semialdehyde + NAD+ + H2O <=> Succinate + NADH + H+ (R00713, EC 1.2.1.16). Catalysed by succinate-semialdehyde dehydrogenase / glutarate-semialdehyde dehydrogenase: gabD.
- Succinate semialdehyde <=> Succinate. Succinate semialdehyde + NADP+ + H2O <=> Succinate + NADPH + H+ (R00714, EC 1.2.1.16, 1.2.1.79). Catalysed by succinate-semialdehyde dehydrogenase / glutarate-semialdehyde dehydrogenase: gabD.
- 2-Oxoglutarate <=> Succinyl-CoA. 2-Oxoglutarate + CoA + NAD+ <=> Succinyl-CoA + CO2 + NADH + H+ (R08549, EC 1.2.1.105). Catalysed by 2-oxoglutarate dehydrogenase E1 component: sucA (PMCN06_1015); dihydrolipoyl dehydrogenase: pdhD; 2-oxoglutarate dehydrogenase E2 component (dihydrolipoamide succinyltransferase): sucB (PMCN06_1014).
- L-Glutamate <=> L-Glutamyl-tRNA(Glu). tRNA(Glu) + L-Glutamate + ATP <=> L-Glutamyl-tRNA(Glu) + Diphosphate + AMP (R05578, EC 6.1.1.17). Catalysed by glutamyl-tRNA synthetase: gltX (PMCN06_0042).
- L-Glutamyl-tRNA(Glu) <=> (S)-4-Amino-5-oxopentanoate. L-Glutamyl-tRNA(Glu) + NADPH + H+ <=> (S)-4-Amino-5-oxopentanoate + tRNA(Glu) + NADP+ (R04109, EC 1.2.1.70). Catalysed by glutamyl-tRNA reductase: hemA (PMCN06_0746).
- (S)-4-Amino-5-oxopentanoate <=> 5-Aminolevulinate. 5-Aminolevulinate <=> (S)-4-Amino-5-oxopentanoate (R02272, EC 5.4.3.8). Catalysed by glutamate-1-semialdehyde 2,1-aminomutase: hemL (PMCN06_0482).
- 5-Aminolevulinate <=> Porphobilinogen. 2 5-Aminolevulinate <=> Porphobilinogen + 2 H2O (R00036, EC 4.2.1.24). Catalysed by porphobilinogen synthase: hemB (PMCN06_2166).
- Porphobilinogen <=> Hydroxymethylbilane. 4 Porphobilinogen + H2O <=> Hydroxymethylbilane + 4 Ammonia (R00084, EC 2.5.1.61). Catalysed by hydroxymethylbilane synthase: hemC (PMCN06_1559).
- Hydroxymethylbilane <=> Uroporphyrinogen III. Hydroxymethylbilane <=> Uroporphyrinogen III + H2O (R03165, EC 4.2.1.75). Catalysed by uroporphyrinogen-III synthase: hemD (PMCN06_1558).
- Uroporphyrinogen III <=> Precorrin 2. 2 S-Adenosyl-L-methionine + Uroporphyrinogen III <=> 2 S-Adenosyl-L-homocysteine + Precorrin 2 (R03194, EC 2.1.1.107). Catalysed by uroporphyrin-III C-methyltransferase: hemX (PMCN06_1557).
- 3-Phospho-D-glycerate <=> 3-Phosphonooxypyruvate. 3-Phospho-D-glycerate + NAD+ <=> 3-Phosphonooxypyruvate + NADH + H+ (R01513, EC 1.1.1.95). Catalysed by D-3-phosphoglycerate dehydrogenase / 2-oxoglutarate reductase: serA (PMCN06_2187).
- Glycerone phosphate <=> Methylglyoxal. Glycerone phosphate <=> Methylglyoxal + Orthophosphate (R01016, EC 4.2.3.3). Catalysed by methylglyoxal synthase: mgsA (PMCN06_0413).
- D-Ribose 5-phosphate <=> 5-Phospho-alpha-D-ribose 1-diphosphate. ATP + D-Ribose 5-phosphate <=> AMP + 5-Phospho-alpha-D-ribose 1-diphosphate (R01049, EC 2.7.6.1). Catalysed by ribose-phosphate pyrophosphokinase: prsA (PMCN06_1049).
- Glutaconyl-1-CoA <=> Crotonoyl-CoA. Glutaconyl-1-CoA <=> Crotonoyl-CoA + CO2 (R03028, EC 1.3.8.6, 7.2.4.5). Catalysed by carboxybiotin decarboxylase: oadB (PMCN06_1681).
- L-Serine <=> O-Acetyl-L-serine. L-Serine + Acetyl-CoA <=> O-Acetyl-L-serine + CoA (R00586, EC 2.3.1.30). Catalysed by serine O-acetyltransferase: cysE (PMCN06_1689).
- Hydrogen sulfide + O-Acetyl-L-serine <=> Acetate + L-Cysteine. O-Acetyl-L-serine + Hydrogen sulfide <=> L-Cysteine + Acetate (R00897, EC 2.5.1.47). Catalysed by cysteine synthase: cysK (PMCN06_2165).
- L-Serine <=> 5,10-Methylenetetrahydromethanopterin. L-Serine + 5,6,7,8-Tetrahydromethanopterin <=> 5,10-Methylenetetrahydromethanopterin + Glycine + H2O (R09099, EC 2.1.2.1). Catalysed by glycine hydroxymethyltransferase: glyA.
- 2-Phospho-D-glycerate <=> 3-Phospho-D-glycerate (R01518, EC 5.4.2.11). Catalysed by 2,3-bisphosphoglycerate-dependent phosphoglycerate mutase: gpmA (PMCN06_1772).
- alpha-D-Glucose 6-phosphate <=> beta-D-Fructose 6-phosphate (R02740, EC 5.3.1.9). Catalysed by glucose-6-phosphate isomerase: pgi.
- 4-Hydroxybenzoate <=> Phenol. 4-Hydroxybenzoate <=> Phenol + CO2 (R01238, EC 4.1.1.61). Catalysed by flavin prenyltransferase: ubiX (PMCN06_0758).
- Formate <=> CO2. Formate + NAD+ <=> H+ + CO2 + NADH (R00519, EC 1.17.1.9). Catalysed by formate dehydrogenase major subunit: fdxG (PMCN06_0427), fdxG (PMCN06_0428); formate dehydrogenase iron-sulfur subunit: fdxH (PMCN06_0426); formate dehydrogenase subunit gamma: fdxI (PMCN06_0425).
- D-Gluconic acid <=> 6-Phospho-D-gluconate. ATP + D-Gluconic acid <=> ADP + 6-Phospho-D-gluconate (R01737, EC 2.7.1.12). Catalysed by gluconokinase: gntK (PMCN06_0862).
- L-Aspartate 4-semialdehyde <=> (2S,4S)-4-Hydroxy-2,3,4,5-tetrahydrodipicolinate. L-Aspartate 4-semialdehyde + Pyruvate <=> (2S,4S)-4-Hydroxy-2,3,4,5-tetrahydrodipicolinate + H2O (R10147, EC 4.3.3.7). Catalysed by 4-hydroxy-tetrahydrodipicolinate synthase: dapA (PMCN06_0177).
- 2-Oxohept-3-enedioate <=> 2,4-Dihydroxyhept-2-enedioate. 2-Oxohept-3-enedioate + H2O <=> 2,4-Dihydroxyhept-2-enedioate (R04132, EC 4.2.1.-). Catalysed by 2-oxo-hept-3-ene-1,7-dioate hydratase: hpcG (PMCN06_1801).
- Ammonia <=> L-Glutamine. ATP + L-Glutamate + Ammonia <=> ADP + Orthophosphate + L-Glutamine (R00253, EC 6.3.1.2). Catalysed by glutamine synthetase: glnA (PMCN06_2288).
- Dimethyl sulfide <=> Dimethyl sulfoxide. Dimethyl sulfide + Menaquinone + H2O <=> Dimethyl sulfoxide + Menaquinol (R09501, EC 1.8.5.3). Catalysed by anaerobic dimethyl sulfoxide reductase subunit B: dmsB (PMCN06_1595); anaerobic dimethyl sulfoxide reductase subunit C: dmsC (PMCN06_1594).
- 3'-Phosphoadenylyl sulfate <=> Adenylyl sulfate. 3'-Phosphoadenylyl sulfate + H2O <=> Adenylyl sulfate + Orthophosphate (R00508, EC 3.1.3.7). Catalysed by 3'(2'), 5'-bisphosphate nucleotidase: cysQ (PMCN06_1810).
- O-Succinyl-L-homoserine + Hydrogen sulfide <=> L-Homocysteine + Succinate (R01288, EC 2.5.1.48). Catalysed by cystathionine gamma-synthase: metB (PMCN06_0235).
- Hydrogen sulfide <=> Polysulfide. n Hydrogen sulfide + n Quinone <=> Polysulfide + n Hydroquinone (R10152, EC 1.8.5.4). Catalysed by sulfide:quinone oxidoreductase: PMCN06_1742.
- Thiosulfate <=> Sulfite. Thiosulfate + Cyanide ion <=> Sulfite + Thiocyanate (R01931, EC 2.8.1.1). Catalysed by thiosulfate sulfurtransferase: glpE (PMCN06_1695).
- Thiosulfate <=> Tetrathionate. Tetrathionate + 2 e- <=> 2 Thiosulfate (R10150). Catalysed by tetrathionate reductase subunit A: ttrA (PMCN06_0783); tetrathionate reductase subunit B: ttrB (PMCN06_0785); tetrathionate reductase subunit C: ttrC (PMCN06_0784).
- D-Glucose 1-phosphate <=> UDP-glucose. UTP + D-Glucose 1-phosphate <=> Diphosphate + UDP-glucose (R00289, EC 2.7.7.9). Catalysed by UTP--glucose-1-phosphate uridylyltransferase: ugp2 (PMCN06_1954).
- UDP-glucose <=> UDP-glucuronate. UDP-glucose + H2O + 2 NAD+ <=> UDP-glucuronate + 2 NADH + 2 H+ (R00286, EC 1.1.1.22). Catalysed by UDPglucose 6-dehydrogenase: dcbC (PMCN06_0846).
- O-Phospho-L-serine <=> L-Serine. O-Phospho-L-serine + H2O <=> L-Serine + Orthophosphate (R00582, EC 3.1.3.3). Catalysed by phosphoserine phosphatase: serB (PMCN06_2202).
- Ethanol <=> Acetaldehyde. Ethanol + NAD+ <=> Acetaldehyde + NADH + H+ (R00754, EC 1.1.1.1). Catalysed by acetaldehyde dehydrogenase / alcohol dehydrogenase: adhE.
- D-Fructose 1-phosphate <=> Glycerone phosphate. D-Fructose 1-phosphate <=> Glycerone phosphate + D-Glyceraldehyde (R02568, EC 4.1.2.13). Catalysed by fructose-bisphosphate aldolase, class II: fbaA.
- alpha-D-Glucose <=> beta-D-Glucose (R01602, EC 5.1.3.3). Catalysed by aldose 1-epimerase: galM (PMCN06_0195).
- D-Glucono-1,5-lactone <=> D-Gluconic acid. D-Glucono-1,5-lactone + H2O <=> D-Gluconic acid (R01519, EC 3.1.1.17). Catalysed by gluconolactonase: gnl (PMCN06_1912).
- Butanal <=> Butanoyl-CoA. Butanal + CoA + NAD+ <=> Butanoyl-CoA + NADH + H+ (R01172, EC 1.2.1.10). Catalysed by acetaldehyde dehydrogenase / alcohol dehydrogenase: adhE.
- Benzoyl phosphate <=> Benzoate. Benzoyl phosphate + H2O <=> Benzoate + Orthophosphate (R01421, EC 3.6.1.7). Catalysed by acylphosphatase: acyP (PMCN06_0415).
- L-Homoserine <=> O-Phospho-L-homoserine. ATP + L-Homoserine <=> ADP + O-Phospho-L-homoserine (R01771, EC 2.7.1.39). Catalysed by homoserine kinase: thrB (PMCN06_1189).
- O-Phospho-L-homoserine <=> L-Threonine. O-Phospho-L-homoserine + H2O <=> L-Threonine + Orthophosphate (R01466, EC 4.2.3.1). Catalysed by threonine synthase: thrC (PMCN06_1188).
- L-Homoserine <=> L-Aspartate 4-semialdehyde. L-Homoserine + NAD+ <=> L-Aspartate 4-semialdehyde + NADH + H+ (R01773, EC 1.1.1.3). Catalysed by bifunctional aspartokinase / homoserine dehydrogenase 1: thrA.
- L-Homoserine <=> L-Aspartate 4-semialdehyde. L-Homoserine + NADP+ <=> L-Aspartate 4-semialdehyde + NADPH + H+ (R01775, EC 1.1.1.3). Catalysed by bifunctional aspartokinase / homoserine dehydrogenase 1: thrA.
- L-Homoserine <=> O-Succinyl-L-homoserine. Succinyl-CoA + L-Homoserine <=> CoA + O-Succinyl-L-homoserine (R01777, EC 2.3.1.46). Catalysed by homoserine O-acetyltransferase/O-succinyltransferase: met2 (PMCN06_0943).
- Trimethylamine N-oxide <=> Trimethylamine. Trimethylamine + 2 Ferricytochrome c + H2O <=> Trimethylamine N-oxide + 2 Ferrocytochrome c + 2 H+ (R02560, EC 1.7.2.3). Catalysed by trimethylamine-N-oxide reductase (cytochrome c): torA (PMCN06_1578); trimethylamine-N-oxide reductase (cytochrome c): torZ (PMCN06_0562).
- epsilon-Caprolactone <=> 6-Hydroxyhexanoic acid. epsilon-Caprolactone + H2O <=> 6-Hydroxyhexanoic acid (R03751, EC 3.1.1.17). Catalysed by gluconolactonase: gnl.
- 4-Hydroxyphenylacetate <=> 3,4-Dihydroxyphenylacetate. 4-Hydroxyphenylacetate + Oxygen + NADH + H+ <=> 3,4-Dihydroxyphenylacetate + NAD+ + H2O (R02698, EC 1.14.14.9). Catalysed by 4-hydroxyphenylacetate 3-monooxygenase: hpaB (PMCN06_1790); flavin reductase (NADH): hpaC (PMCN06_1789).
- N-Succinyl-LL-2,6-diaminoheptanedioate <=> LL-2,6-Diaminoheptanedioate. N-Succinyl-LL-2,6-diaminoheptanedioate + H2O <=> Succinate + LL-2,6-Diaminoheptanedioate (R02734, EC 3.5.1.18). Catalysed by succinyl-diaminopimelate desuccinylase: dapE (PMCN06_0208).
- LL-2,6-Diaminoheptanedioate <=> meso-2,6-Diaminoheptanedioate (R02735, EC 5.1.1.7). Catalysed by diaminopimelate epimerase: dapF (PMCN06_2154).
- meso-2,6-Diaminoheptanedioate <=> L-Lysine. meso-2,6-Diaminoheptanedioate <=> L-Lysine + CO2 (R00451, EC 4.1.1.20). Catalysed by diaminopimelate decarboxylase: lysA (PMCN06_1682).
- D-Allose 6-phosphate <=> D-Allulose 6-phosphate (R09030, EC 5.3.1.6). Catalysed by ribose 5-phosphate isomerase B: rpiB.
- O-Phospho-L-serine <=> 3-Phosphonooxypyruvate. O-Phospho-L-serine + 2-Oxoglutarate <=> 3-Phosphonooxypyruvate + L-Glutamate (R04173, EC 2.6.1.52). Catalysed by phosphoserine aminotransferase: serC (PMCN06_0911).
- 2,3,4,5-Tetrahydrodipicolinate <=> (2S,4S)-4-Hydroxy-2,3,4,5-tetrahydrodipicolinate. 2,3,4,5-Tetrahydrodipicolinate + NAD+ + H2O <=> (2S,4S)-4-Hydroxy-2,3,4,5-tetrahydrodipicolinate + NADH + H+ (R04198, EC 1.17.1.8). Catalysed by 4-hydroxy-tetrahydrodipicolinate reductase: dapB (PMCN06_0788).
- 2,3,4,5-Tetrahydrodipicolinate <=> (2S,4S)-4-Hydroxy-2,3,4,5-tetrahydrodipicolinate. 2,3,4,5-Tetrahydrodipicolinate + NADP+ + H2O <=> (2S,4S)-4-Hydroxy-2,3,4,5-tetrahydrodipicolinate + NADPH + H+ (R04199, EC 1.17.1.8). Catalysed by 4-hydroxy-tetrahydrodipicolinate reductase: dapB.
- 2,3,4,5-Tetrahydrodipicolinate <=> N-Succinyl-2-L-amino-6-oxoheptanedioate. Succinyl-CoA + 2,3,4,5-Tetrahydrodipicolinate + H2O <=> CoA + N-Succinyl-2-L-amino-6-oxoheptanedioate (R04365, EC 2.3.1.117). Catalysed by 2,3,4,5-tetrahydropyridine-2,6-dicarboxylate N-succinyltransferase: dapD (PMCN06_0716).
- N-Succinyl-LL-2,6-diaminoheptanedioate <=> N-Succinyl-2-L-amino-6-oxoheptanedioate. N-Succinyl-LL-2,6-diaminoheptanedioate + 2-Oxoglutarate <=> N-Succinyl-2-L-amino-6-oxoheptanedioate + L-Glutamate (R04475, EC 2.6.1.17). Catalysed by acetylornithine/N-succinyldiaminopimelate aminotransferase: argD (PMCN06_0363).
- trans-3-Chloro-2-propene-1-ol <=> trans-3-Chloroallyl aldehyde. trans-3-Chloro-2-propene-1-ol + NAD+ <=> trans-3-Chloroallyl aldehyde + NADH + H+ (R05233, EC 1.1.1.1). Catalysed by acetaldehyde dehydrogenase / alcohol dehydrogenase: adhE.
- cis-3-Chloro-2-propene-1-ol <=> cis-3-Chloroallyl aldehyde. cis-3-Chloro-2-propene-1-ol + NAD+ <=> cis-3-Chloroallyl aldehyde + NADH + H+ (R05234, EC 1.1.1.1). Catalysed by acetaldehyde dehydrogenase / alcohol dehydrogenase: adhE.
- 1-Hydroxymethylnaphthalene <=> 1-Naphthaldehyde. 1-Hydroxymethylnaphthalene + NAD+ <=> 1-Naphthaldehyde + NADH + H+ (R06917, EC 1.1.1.1). Catalysed by acetaldehyde dehydrogenase / alcohol dehydrogenase: adhE.
- (2-Naphthyl)methanol <=> 2-Naphthaldehyde. (2-Naphthyl)methanol + NAD+ <=> 2-Naphthaldehyde + NADH + H+ (R06927, EC 1.1.1.1). Catalysed by acetaldehyde dehydrogenase / alcohol dehydrogenase: adhE.

## Other genes on the map
- torC (PMCN06_1579): cytochrome c-type protein TorC [K03532]
- torD (PMCN06_1577): chaperone protein TorD [K03533]
- fdx (PMCN06_0343): Ferredoxin [K04755]
- torY (PMCN06_0563): cytochrome c-type protein TorY [K07821]

## Modules complete in this genome
- Pentose phosphate pathway (Pentose phosphate cycle) (M00004)
- Pentose phosphate pathway, oxidative phase, glucose-6P => ribulose-5P (M00006)
- Pentose phosphate pathway, non-oxidative phase, fructose-6P => ribose-5P (M00007)
- Homoprotocatechuate degradation, homoprotocatechuate => 2-oxohept-3-enedioate (M00533)
- Ascorbate degradation, ascorbate => D-xylulose-5P (M00550)
- Phosphate acetyltransferase-acetate kinase pathway, acetyl-CoA => acetate (M00579)
- CAM (Crassulacean acid metabolism), dark (M00168)
